One subsystem of SRR9205555.asm1 (Gibbons-Lab/2021_microbiome_course_data), a genome-scale metabolic model of an organism or community that the file does not name: 4 reactions and 8 genes.
The model file names no subsystems; reactions are grouped by the subsystem or pathway that their identifiers have in BiGG, VMH, KEGG or MetaCyc, so a group may be only a fragment of its pathway.

- Dodecanoyl-ACP (n-C12:0ACP) + 2 H+ + Malonyl-[acyl-carrier protein] + NADPH → Acyl carrier protein + CO2 + H2O + NADP+ + Cis-tetradec-7-enoyl-[acyl-carrier protein] (n-C14:1) in the cytosol. Fatty acid biosynthesis (n-C14:1), encoded by (k141_317_138 and k141_413_10 and k141_459_69 and k141_536_150 and k141_78_19) or (k141_413_10 and k141_413_434 and k141_459_69 and k141_536_150 and k141_78_19).
- Acetyl-CoA + 23 H+ + 8 Malonyl CoA + 16 NADPH → 8 CO2 + 9 CoA + 7 H2O + 16 NADP+ + Octadecanoate (n-C18:0) in the cytosol. B-ketoacyl synthetase (octadecanoate) (EC 2.3.1.41), encoded by (k141_413_10 and k141_413_434 and k141_536_150 and k141_541_147) or (k141_329_79 and k141_413_10 and k141_413_434 and k141_459_69 and k141_536_150).
- Acetyl-CoA + 22 H+ + 8 Malonyl CoA + 15 NADPH → 8 CO2 + 9 CoA + 7 H2O + 15 NADP+ + Octadecenoate (n-C18:1) in the cytosol. B-ketoacyl synthetase (n-C18:1), encoded by (k141_413_10 and k141_413_434 and k141_536_150 and k141_541_147) or (k141_329_79 and k141_413_10 and k141_413_434 and k141_459_69 and k141_536_150).
- Acetyl-CoA + 19 H+ + 7 Malonyl CoA + 13 NADPH → 7 CO2 + 8 CoA + 6 H2O + Hexadecenoate (n-C16:1) + 13 NADP+ in the cytosol. B-ketoacyl synthetase (n-C16:1), encoded by (k141_413_10 and k141_413_434 and k141_536_150 and k141_541_147) or (k141_329_79 and k141_413_10 and k141_413_434 and k141_459_69 and k141_536_150).

Genes: k141_317_138, k141_413_10, k141_459_69, k141_536_150, k141_78_19, k141_413_434, k141_541_147, k141_329_79

Subsystem: Fatty acid synthesis